Organism: Selenomonas ruminantium AC2024
Category: Metabolite Pathway / Metabolic
Propagated by homology from SMP0001017

Description:
Phospholipids are membrane components in E. coli. The major phospholipids of E. coli are phosphatidylethanolamine, phosphatidylglycerol, and cardiolipin. All phospholipids contain sn-glycerol-3-phosphate esterified with fatty acids at the sn-1 and sn-2 positions. The reaction starts from a glycerone phosphate (dihydroxyacetone phosphate) produced in glycolysis. The glycerone phosphate is transformed into an sn-glycerol 3-phosphate (glycerol 3 phosphate) by NADPH-driven glycerol-3-phosphate dehydrogenase. sn-Glycerol 3-phosphate is transformed to a 1-acyl-sn-glycerol 3-phosphate (lysophosphatidic acid). This can be achieved by an sn-glycerol-3-phosphate acyltransferase that interacts either with a long-chain acyl-CoA or with an acyl-[acp]. The 1-acyl-sn-glycerol 3-phosphate is transformed into a 1,2-diacyl-sn-glycerol 3-phosphate (phosphatidic acid) through a 1-acylglycerol-3-phosphate O-acyltransferase. This compound is then converted into a CPD-diacylglycerol through a CTP phosphatidate cytididyltransferase. CPD-diacylglycerol can be transformed either into an L-1-phosphatidylserine or an L-1-phosphatidylglycerol-phosphate through a phosphatidylserine synthase or a phosphatidylglycerophosphate synthase, respectively. The L-1-phosphatidylserine transforms into L-1-phosphatidylethanolamine through a phosphatidylserine decarboxylase. On the other hand, L-1-phosphatidylglycerol-phosphate gets transformed into an L-1-phosphatidyl-glycerol through a phosphatidylglycerophosphatase. These 2 products combine to produce a cardiolipin and an ethanolamine. The L-1 phosphatidyl-glycerol can also interact with cardiolipin synthase resulting in a glycerol and a cardiolipin.

Pathway: Phospholipid Biosynthesis (SMP0457432)